AGORA2 Staphylococcus aureus subsp aureus CIG290: Pyruvate metabolism
Organism: Staphylococcus aureus subsp aureus CIG290
22 reactions and 28 genes.

reaction | equation | compartment | EC | gene rule | PMID
AACGLYDH: aldehyde dehydrogenase (aminoacetaldehyde, nad[c]) | Aminoacetaldehyde + Water + Nicotinamide adenine dinucleotide ⇌ Glycine + 2 proton + Nicotinamide adenine dinucleotide - reduced | cytosol | 1.2.1.3 | DH59_RS16680 or DH59_RS17550 | -
ACTD: acetoin dehydrogenase | (R)-Acetoin + Nicotinamide adenine dinucleotide → Diacetyl + proton + Nicotinamide adenine dinucleotide - reduced | cytosol | 1.1.1.5 | DH59_RS07860 | -
AKGS: 2-Oxogluterate synthase | Carbon dioxide + Nicotinamide adenine dinucleotide - reduced + Succinyl-CoA → 2-Oxoglutarate + Coenzyme A + Nicotinamide adenine dinucleotide | cytosol | 1.2.4.2, 1.8.1.4, 2.3.1.61 | DH59_RS13910 or DH59_RS13905 | -
ALCD19: alcohol dehydrogenase (glycerol) | D-Glyceraldehyde + proton + Nicotinamide adenine dinucleotide - reduced ⇌ Glycerol + Nicotinamide adenine dinucleotide | cytosol | 1.1.1.1 | DH59_RS07965 or DH59_RS10300 | -
DHAPT: Dihydroxyacetone phosphotransferase | glycerone + Phosphoenolpyruvate → Dihydroxyacetone phosphate + Pyruvate | cytosol | 2.7.1.121 | DH59_RS10510 or DH59_RS10510 or DH59_RS10505 or DH59_RS10500 | -
LDH_D: D-Lactate Dehydrogenase | D-lactate + Nicotinamide adenine dinucleotide ⇌ proton + Nicotinamide adenine dinucleotide - reduced + Pyruvate | cytosol | 1.1.1.28 | DH59_RS06585 or DH59_RS06750 | -
PFL: pyruvate formate lyase | Coenzyme A + Pyruvate → Acetyl-CoA + Formate | cytosol | 2.3.1.54 | (DH59_RS08495 or DH59_RS08285) or (DH59_RS08290 or DH59_RS08500) | -
ACALD: acetaldehyde dehydrogenase (acetylating) | Acetaldehyde + Coenzyme A + Nicotinamide adenine dinucleotide ⇌ Acetyl-CoA + proton + Nicotinamide adenine dinucleotide - reduced | cytosol | 1.2.1.10 | DH59_RS07965 | -
ACCOACL: Acetyl-CoA:carbon-dioxide ligase (ADP-forming) | Acetyl-CoA + Carboxybiotin-carboxyl-carrier protein → Holocarboxylase (biotin covalent bound to Lys residue of apoC) + Malonyl-CoA | cytosol | 6.4.1.2 | DH59_RS15465 and DH59_RS15460 | -
PTAr: phosphotransacetylase | Acetyl-CoA + hydrogenphosphate ⇌ Acetyl phosphate + Coenzyme A | cytosol | 2.3.1.8 | DH59_RS10215 | -
ACKr: acetate kinase | Acetate + ATP ⇌ Acetyl phosphate + ADP | cytosol | 2.7.2.1 | DH59_RS15520 | -
ACYP_2: acylphosphatase (2) | Acetyl phosphate + Water → Acetate + proton + hydrogenphosphate | cytosol | 3.6.1.7 | DH59_RS13870 | -
POX: pyruvate oxidase | Water + Pyruvate + Ubiquinone-8 → Acetate + Carbon dioxide + Ubiquinol-8 | cytosol | 1.2.2.2 | DH59_RS06655 or DH59_RS06655 | -
PYRDC: pyruvate decarboxylase | proton + Pyruvate → Acetaldehyde + Carbon dioxide | cytosol | 4.1.1.1 | DH59_RS08355 | -
GLYOX: Hydroxyacylglutathione Hydrolase | Water + (R)-S-lactoylglutathionate(1-) → Reduced glutathione + proton + D-lactate | cytosol | 3.1.2.6 | DH59_RS14775 | -
D_LACD: D-Lactate dehydrogenase irreversible | 2 Ferricytochrome c + D-lactate → 2 Ferrocytochrome C + 2 proton + Pyruvate | cytosol | 1.1.2.4, 1.1.2.5 | DH59_RS06750 or DH59_RS06585 | -
LDH_D2: D-lactate dehydrogenase | D-lactate + Ubiquinone-8 → Pyruvate + Ubiquinol-8 | cytosol | 1.1.2.4 | DH59_RS06585 or DH59_RS06750 | -
LCADi: Lactaldehyde Dehydrogenase | Water + (S)-lactaldehyde + Nicotinamide adenine dinucleotide → 2 proton + L-lactate + Nicotinamide adenine dinucleotide - reduced | cytosol | 1.2.1.22 | DH59_RS08055 | -
L_LACD: L-Lactate dehydrogenase, irreversible | 2 Ferricytochrome c + L-lactate → 2 Ferrocytochrome C + 2 proton + Pyruvate | cytosol | - | DH59_RS06950 or DH59_RS08590 | -
L_LACD2: L-Lactate dehydrogenase (ubiquinone) | L-lactate + Ubiquinone-8 → Pyruvate + Ubiquinol-8 | cytosol | 1.1.2.3 | DH59_RS06950 or DH59_RS08590 | -
L_LACD3: L-Lactate dehydrogenase (menaquinone) | L-lactate + Menaquinone 8 → Menaquinol 8 + Pyruvate | cytosol | 1.1.2.3 | DH59_RS08590 or DH59_RS06950 | -
ME2: Malic Enzyme (NADP) | L-malate + Nicotinamide adenine dinucleotide phosphate → Carbon dioxide + Nicotinamide adenine dinucleotide phosphate - reduced + Pyruvate | cytosol | 1.1.1.40 | DH59_RS15470 | -